AGORA2 Blautia nov ERR2230110, a genome-scale metabolic model of Blautia nov ERR2230110: subsystems with one or two reactions

Butanoate metabolism
1. Acetyl-CoA:acetoacetyl-CoA transferase, reversible (ACACCTr), EC 2.8.3.8
   Acetoacetyl-CoA + Acetate ⇌ Acetoacetate + Acetyl-CoA  (cytosol)
   Genes: unknown gene and ERR2230110.contigs.RAST.CDS.1737
2. Acetyl-CoA:butyrate-CoA transferase, reversible (BUTCTr), EC 2.8.3.8
   Acetate + Butanoyl-CoA ⇌ Acetyl-CoA + Butyrate  (cytosol)
   Genes: ERR2230110.contigs.RAST.CDS.1737 and unknown gene

Fatty acid oxidation
1. Acetyl Coenzyme A Acp Transacylase (ACOATA), EC 2.3.1.38
   acyl carrier protein + Acetyl-CoA ⇌ Acetyl-ACP + Coenzyme A  (cytosol)
   Genes: ERR2230110.contigs.RAST.CDS.645 and ERR2230110.contigs.RAST.CDS.650
2. Malonyl Coenzyme A-Acp Transacylase (MCOATA), EC 2.3.1.85
   acyl carrier protein + Malonyl-CoA ⇌ Coenzyme A + Malonyl-[acyl-carrier protein]  (cytosol)
   Genes: ERR2230110.contigs.RAST.CDS.648

Glutathione metabolism
1. Alanyl Aminopeptidase (Cys-Gly) (AMPTASECG), EC 3.4.11.1, 3.4.11.2, 3.4.11.23, 3.4.13.-, 3.4.13.18
   L-cysteinylglycine + Water → L-cysteine + Glycine  (cytosol)
   Genes: ERR2230110.contigs.RAST.CDS.1649 or ERR2230110.contigs.RAST.CDS.3273 or ERR2230110.contigs.RAST.CDS.2539
2. Gamma-glutamyltransferase (GGTA), EC 2.3.2.2
   L-cysteinylglycine + L-glutamate → Reduced glutathione + Water  (cytosol)

Benzoate degradation
1. 4-carboxymuconolactone decarboxylase (CMLDC), EC 4.1.1.44
   2-Carboxy-2,5-dihydro-5-oxofuran-2-acetate + proton → 5-Oxo-4,5-dihydrofuran-2-acetate + Carbon dioxide  (cytosol)
   Genes: ERR2230110.contigs.RAST.CDS.2468

Nucleotide sugar metabolism
1. Glucose-1-Phosphate Thymidylyltransferase (G1PTT), EC 2.7.7.24
   dTTP + D-Glucose 1-phosphate + proton → dTDP-glucose(2-) + Diphosphate  (cytosol)
   Genes: ERR2230110.contigs.RAST.CDS.845 or ERR2230110.contigs.RAST.CDS.1951
2. DTDPglucose 4, 6-Dehydratase (TDPGDH), EC 4.2.1.46
   dTDP-glucose(2-) → dTDP-4-dehydro-6-deoxy-alpha-D-glucose(2-) + Water  (cytosol)
   Genes: ERR2230110.contigs.RAST.CDS.2072 or ERR2230110.contigs.RAST.CDS.626 or ERR2230110.contigs.RAST.CDS.1950 or ERR2230110.contigs.RAST.CDS.847

Lipopolysaccharide biosynthesis
1. Glucosyltransferase IV, reversible (GLCTR4r), EC 2.4.1.-
   hydrogenphosphate + Sucrose ⇌ D-Fructose + D-Glucose 1-phosphate  (cytosol)
   Genes: ERR2230110.contigs.RAST.CDS.2569
2. dTDP-4-dehydrorhamnose reductase, reversible (TDPDRRr), EC 1.1.1.133
   dTDP-4-dehydro-6-deoxy-L-mannose(2-) + proton + Nicotinamide adenine dinucleotide phosphate - reduced ⇌ dTDP-L-rhamnose + Nicotinamide adenine dinucleotide phosphate  (cytosol)
   Genes: ERR2230110.contigs.RAST.CDS.838 or ERR2230110.contigs.RAST.CDS.1949 or ERR2230110.contigs.RAST.CDS.2209

tRNA Charging
1. glutamyl-tRNA reductase (GLUTRR), EC 1.2.1.70
   L-Glutamyl-tRNA(Glu) + proton + Nicotinamide adenine dinucleotide phosphate - reduced → L-Glutamate 1-semialdehyde + Nicotinamide adenine dinucleotide phosphate + tRNA (Glu)  (cytosol)
   Genes: ERR2230110.contigs.RAST.CDS.3122
2. Glutamyl-tRNA synthetase (GLUTRS), EC 6.1.1.17
   ATP + L-glutamate + tRNA (Glu) → AMP + L-Glutamyl-tRNA(Glu) + Diphosphate  (cytosol)
   Genes: ERR2230110.contigs.RAST.CDS.2605

Tetrahydrobiopterin metabolism
1. GTP Cyclohydrolase I (GTPCI), EC 3.5.4.16
   GTP + Water → 7,8-dihydroneopterin 3-triphosphate(4-) + Formate + proton  (cytosol)
   Genes: ERR2230110.contigs.RAST.CDS.2851

Squalene and cholesterol synthesis
1. Isopentenyl-Diphosphate D-Isomerase (IPDDI), EC 5.3.3.2
   Isopentenyl diphosphate ⇌ Dimethylallyl diphosphate  (cytosol)
   Genes: ERR2230110.contigs.RAST.CDS.204

Oxidative phosphorylation
1. Inorganic Diphosphatase (PPA), EC 3.6.1.1
   Water + Diphosphate → proton + 2 hydrogenphosphate  (cytosol)
   Genes: ERR2230110.contigs.RAST.CDS.427

Others
1. NADPH protein-disulfide oxidoreductase (PRODTHLOX)
   Nicotinamide adenine dinucleotide phosphate + Protein dithiol ⇌ proton + Nicotinamide adenine dinucleotide phosphate - reduced + Protein disulfide  (cytosol)
   Genes: ERR2230110.contigs.RAST.CDS.1790

Selenoamino acid metabolism
1. Selenophosphate Synthase (SELNPS), EC 2.7.9.3
   ATP + Water + Selenide → AMP + hydrogenphosphate + Selenophosphate  (cytosol)
   Genes: ERR2230110.contigs.RAST.CDS.2925

Naphthalene degradation
1. Acetyl-CoA:acetoacetyl-CoA transferase, alpha subunit (EC 2.8.3.8) (SNCOAT), EC 2.8.3.-
   Naphthyl-2-methyl-succinic acid + Succinyl-CoA ⇌ Naphthyl-2-methyl-succinyl-CoA + Succinate  (cytosol)
   Genes: ERR2230110.contigs.RAST.CDS.1737 and unknown gene

ROS detoxification
1. hydrogen peroxide reductase (thioredoxin) (THIORDXi), EC 1.11.1.7
   Hydrogen peroxide + Reduced thioredoxin → 2 Water + Oxidized thioredoxin  (cytosol)
   Genes: ERR2230110.contigs.RAST.CDS.1006 or ERR2230110.contigs.RAST.CDS.1010 or ERR2230110.contigs.RAST.CDS.3078 or ERR2230110.contigs.RAST.CDS.2744